AGORA2 Blautia producta DSM 2950: genome-scale metabolic model of Blautia producta DSM 2950 (version 2.01)
AGORA2 reconstructs the metabolism of human-associated microbes: drafts from KBase/ModelSEED refined with the DEMETER pipeline (Heinken et al. 2023, PMID 36658342).

The model has 1201 reactions, 1083 metabolites and 1016 genes. Metabolites by compartment: cytosol 961, extracellular space 122.

Subsystems (reactions, genes):
- Glycerophospholipid metabolism: 162, 32
- Transport, extracellular: 134, 160
- Exchange/demand reaction: 134, 122
- Fatty acid synthesis: 97, 19
- Cell wall biosynthesis: 52, 30
- Nucleotide interconversion: 49, 48
- Glycolysis/gluconeogenesis: 28, 42
- Valine, leucine, and isoleucine metabolism: 26, 19
- Vitamin B12 metabolism: 25, 14
- Folate metabolism: 23, 18
- Starch and sucrose metabolism: 22, 28
- Pentose phosphate pathway: 21, 52
- Pyruvate metabolism: 20, 34
- Peptide metabolism: 18, 5
- Aminosugar metabolism: 16, 18
- Glycine, serine, alanine, and threonine metabolism: 16, 27
- Arginine and proline metabolism: 15, 27
- NAD metabolism: 15, 14
- Histidine metabolism: 14, 23
- Terpenoid backbone biosynthesis: 14, 10
- Pentose and glucuronate interconversions: 13, 18
- Methionine and cysteine metabolism: 13, 18
- Ubiquinone and other terpenoid-quinone biosynthesis: 13, 0
- Pyrimidine synthesis: 13, 20
- Pyrimidine catabolism: 13, 12
- Fructose and mannose metabolism: 13, 20
- Purine catabolism: 12, 22
- Citric acid cycle: 12, 22
- Purine synthesis: 11, 11
- Phenylalanine metabolism: 11, 15
- Alanine and aspartate metabolism: 10, 14
- Reactions with no subsystem: 10, 10
- Tryptophan metabolism: 9, 7
- Fatty acid oxidation: 8, 10
- Glyoxylate and dicarboxylate metabolism: 8, 11
- Lysine metabolism: 7, 9
- Inositol phosphate metabolism: 7, 17
- Butanoate metabolism: 7, 6
- Urea cycle: 7, 9
- CoA synthesis: 7, 5
- Thiamine metabolism: 7, 12
- Plant polysaccharide degradation: 6, 15
- Wood-Ljungdahl Pathway: 6, 0
- Galactose metabolism: 6, 21
- Glutamate metabolism: 6, 15
- Heme synthesis: 5, 4
- Vitamin B2 metabolism: 5, 10
- Vitamin B6 metabolism: 4, 5
- Propanoate metabolism: 4, 8
- Unassigned: 4, 7
- Nucleotide salvage pathway: 3, 2
- Biotin metabolism: 3, 5
- Cholesterol metabolism: 3, 2
- Lipopolysaccharide biosynthesis: 3, 4
- Tyrosine metabolism: 3, 3
- ROS detoxification: 3, 5
- Beta-alanine metabolism: 2, 1
- Glutathione metabolism: 2, 5
- Nucleotide sugar metabolism: 2, 3
- tRNA Charging: 2, 2
- Squalene and cholesterol synthesis: 2, 2
- Biosynthesis of siderophore group nonribosomal peptides: 2, 2
- Aminobenzoate degradation: 1, 1
- Phosphonate and phosphinate metabolism: 1, 1
- Ascorbate and aldarate metabolism: 1, 1
- Benzoate degradation: 1, 2
- Methane metabolism: 1, 3
- Tetrahydrobiopterin metabolism: 1, 1
- Miscellaneous: 1, 0
- Naphthalene degradation: 1, 1
- Aminophosphonate metabolism: 1, 1
- Oxidative phosphorylation: 1, 1
- Selenoamino acid metabolism: 1, 1
- Others: 1, 1
- Sulfur metabolism: 1, 4

Biomass reaction biomass182: 0.0079397 10-Formyltetrahydrofolate + 0.0079397 2-Demethylmenaquinone 8 + 0.0079397 5-Methyltetrahydrofolate + 0.0079397 acyl carrier protein + 0.0018061 Peptidoglycan polymer (n subunits) + 0.0079397 Adenosylcobalamin + 0.0018061 Anteisoheptadecanoyllipoteichoic acid (n=24), linked, unsubstituted + 0.0018061 Anteisoheptadecanoyllipoteichoic acid (n=24), linked, N-acetyl-D-glucosamine + 0.0018061 Anteisoheptadecanoyllipoteichoic acid (n=24), linked, D-alanine substituted + 0.0018061 Anteisoheptadecanoyllipoteichoic acid (n=24), linked, glucose substituted + 0.26756 L-alanine + 0.0079397 S-Adenosyl-L-methionine + 0.1934 L-arginine + 0.14833 L-asparagine + 0.14833 L-aspartate + 41.2914 ATP + 0.0079397 calcium(2+) + 0.0079397 Chloride + 0.0085871 cardiolipin (tetraoctadecanoyl, n-C18:0) + 0.0085871 cardiolipin (14-methyl-hexadecanoyl, anteiso-C17) + 0.0085871 cardiolipin (15-methyl-hexadecanoyl, iso-C17) + 0.0079397 Coenzyme A + 0.0079397 Co2+ + 0.026124 CTP + 0.0079397 Cu2+ + 0.056954 L-cysteine + 0.014596 dATP + 0.012278 dCTP + 0.012278 dGTP + DNA replication + 0.014596 dTTP + 0.0079397 Flavin adenine dinucleotide oxidized + 0.0079397 Fe2+ + 0.0079397 Fe3+ + 0.26101 L-glutamine + 0.26101 L-glutamate + 0.40933 Glycine + 0.0018061 glycerol teichoic acid (n=45), linked, unsubstituted + 0.0018061 glycerol teichoic acid (n=45), linked, D-ala substituted + 0.0018061 glycerol teichoic acid (n=45), linked, glucose substituted + 0.0079397 Reduced glutathione + 0.042403 GTP + 37.16 Water + 0.081948 L-histidine + 0.0018061 Isoheptadecanoyllipoteichoic acid (n=24), linked, unsubstituted + 0.0018061 Isoheptadecanoyllipoteichoic acid (n=24), linked, N-acetyl-D-glucosamine + 0.0018061 Isoheptadecanoyllipoteichoic acid (n=24), linked, D-alanine substituted + 0.0018061 Isoheptadecanoyllipoteichoic acid (n=24), linked, glucose substituted + 0.27043 L-isoleucine + 0.0079397 potassium + 0.34746 L-leucine + 0.3237 L-lysine + 0.1135 L-methionine + 0.0079397 magnesium + 0.0079397 Mn2+ + 0.0079397 Menaquinone 8 + 0.0079397 Nicotinamide adenine dinucleotide + 0.0079397 Nicotinamide adenine dinucleotide phosphate + 0.0085871 phosphatidylethanolamine (dioctadecanoyl, n-C18:0) + 0.0085871 Phosphatidylethanolamine (14-methyl-hexadecanoyl, anteiso-C17) + 0.0085871 Phosphatidylethanolamine (15-methyl-hexadecanoyl, iso-C17) + 0.0085871 Phosphatidylglycerol (dioctadecanoyl, n-C18:0) + 0.0085871 Phosphatidylglycerol (14-methyl-hexadecanoyl, anteiso-C17) + 0.0085871 Phosphatidylglycerol (15-methyl-hexadecanoyl, iso-C17) + 0.17619 L-phenylalanine + 0.0079397 Protoheme + 0.16103 L-proline + Protein biosynthesis + 0.0079397 Putrescine + 0.0079397 Pyridoxal 5-phosphate + 0.0079397 Ubiquinone-8 + 0.0079397 Riboflavin + RNA transcription + 0.21675 L-serine + 0.0079397 Siroheme + 0.0079397 sulfate + 0.0079397 Spermidine + 0.0018061 Stearoyllipoteichoic acid (n=24), linked, unsubstituted + 0.0018061 Stearoyllipoteichoic acid (n=24), linked, N-acetyl-D-glucosamine + 0.0018061 Stearoyllipoteichoic acid (n=24), linked, D-alanine substituted + 0.0018061 Stearoyllipoteichoic acid (n=24), linked, glucose substituted + 0.0018061 minor teichoic acid (acetylgalactosamine glucose phosphate, n=30) + 0.0079397 5,6,7,8-Tetrahydrofolate + 0.0079397 Thiamine diphosphate + 0.18684 L-threonine + 0.054496 L-tryptophan + 0.11104 L-tyrosine + 0.0018061 Undecaprenyl diphosphate + 0.001806 UDP-D-glucuronate + 0.028225 UTP + 0.30772 L-valine + 0.0079397 Zinc => 0.0072242 Peptidoglycan polymer (n-1 subunits) + 41.257 ADP + 0.0079397 apoprotein + Produced biomass + 0.0079397 Cobinamide + 0.0079397 5,6-Dimethylbenzimidazole + 41.257 proton + 41.2491 hydrogenphosphate + 0.1849 Diphosphate